Plant polysaccharide degradation in Blautia gnavus ERR1022310
Subsystem of AGORA2 Blautia gnavus ERR1022310, a genome-scale metabolic model of Blautia gnavus ERR1022310, version 2.01. It holds 5 reactions and 6 genes.

reaction | equation | compartment | EC | gene rule | PMID
STYSGH: a-galactosidase (stachyose) | H2O + Stachyose ⇌ D-Galactose + Raffinose | cytosol | 3.2.1.22 | ERR1022310.contigs.RAST.CDS.2402 or ERR1022310.contigs.RAST.CDS.2403 | -
RAFGH: Raffinose galactohydrolase | H2O + Raffinose → D-Galactose + Sucrose | cytosol | 3.2.1.22 | ERR1022310.contigs.RAST.CDS.2403 or ERR1022310.contigs.RAST.CDS.2402 | -
SUCR: sucrose hydrolyzing enzyme | H2O + Sucrose → D-Fructose + D-glucose | cytosol | 3.2.1.26 | ERR1022310.contigs.RAST.CDS.751 | -
RAFH: raffinose hydrolyzing enzyme | H2O + Raffinose → D-Fructose + Melibiose | cytosol | 3.2.1.26 | ERR1022310.contigs.RAST.CDS.2035 or ERR1022310.contigs.RAST.CDS.877 or ERR1022310.contigs.RAST.CDS.1247 | -
GALS3: a-galactosidase (melibiose) | H2O + Melibiose → D-Galactose + D-glucose | cytosol | 3.2.1.22 | ERR1022310.contigs.RAST.CDS.2403 or ERR1022310.contigs.RAST.CDS.2402 | -